Lactobacillus rhamnosus strain Lrh32 (Tjmoutinho/Lactobacillus): Pentose phosphate pathway
Organism: Lacticaseibacillus rhamnosus
19 reactions and 29 genes.
The model file names no subsystems; reactions are grouped by the subsystem or pathway that their identifiers have in BiGG, VMH, KEGG or MetaCyc, so a group may be only a fragment of its pathway.

1. beta-D-Glucose:NAD+ 1-oxoreductase, EC 1.1.1.118, 1.1.1.47
   NAD + beta-D-Glucose ⇌ NADH + H+ + Gluconolactone  (cytosol)
   Genes: 47715_._139_._peg_._717 or 47715_._139_._peg_._717

2. beta-D-Glucose:NADP+ 1-oxoreductase, EC 1.1.1.119, 1.1.1.47
   NADP + beta-D-Glucose ⇌ NADPH + H+ + Gluconolactone  (cytosol)
   Genes: 47715_._139_._peg_._717 or 47715_._139_._peg_._717

3. ATP:D-ribose 5-phosphotransferase, EC 2.7.1.15
   ATP + D-Ribose ⇌ ADP + H+ + ribose-5-phosphate  (cytosol)
   Genes: 47715_._139_._peg_._2419

4. ATP:D-ribose-5-phosphate diphosphotransferase, EC 2.7.6.1
   ATP + ribose-5-phosphate ⇌ AMP + H+ + PRPP  (cytosol)
   Genes: 47715_._139_._peg_._2364 or 47715_._139_._peg_._570

5. Sedoheptulose-7-phosphate:D-glyceraldehyde-3-phosphate glycolaldehyde transferase, EC 2.2.1.1
   Glyceraldehyde3-phosphate + Sedoheptulose7-phosphate ⇌ ribose-5-phosphate + D-Xylulose5-phosphate  (cytosol)
   Genes: 47715_._139_._peg_._2937 or 47715_._139_._peg_._2938

6. D-Ribose 1,5-phosphomutase, EC 5.4.2.2, 5.4.2.7
   Ribose 1-phosphate ⇌ ribose-5-phosphate  (cytosol)
   Genes: 47715_._139_._peg_._2577 or 47715_._139_._peg_._738

7. D-Ribulose-5-phosphate 3-epimerase, EC 5.1.3.1
   D-Ribulose5-phosphate ⇌ D-Xylulose5-phosphate  (cytosol)
   Genes: (47715_._139_._peg_._1094 or 47715_._139_._peg_._2823) or (47715_._139_._peg_._1410 or 47715_._139_._peg_._2224 or 47715_._139_._peg_._2911)

8. D-Xylulose 5-phosphate D-glyceraldehyde-3-phosphate-lyase (adding phosphate; acetyl-phosphate-forming), EC 4.1.2.22, 4.1.2.9
   Phosphate + D-Xylulose5-phosphate → H2O + Glyceraldehyde3-phosphate + Acetylphosphate  (cytosol)
   Genes: 47715_._139_._peg_._1336

9. 2-dehydro-3-deoxy-D-gluconate-6-phosphate D-glyceraldehyde-3-phosphate-lyase, EC 4.1.2.-, 4.1.2.14
   2-Keto-3-deoxy-6-phosphogluconate ⇌ Pyruvate + Glyceraldehyde3-phosphate  (cytosol)
   Genes: (47715_._139_._peg_._1846 or 47715_._139_._peg_._1854) and 47715_._139_._peg_._1846

10. sedoheptulose-7-phosphate:D-glyceraldehyde-3-phosphate glyceronetransferase, EC 2.2.1.2
   Glyceraldehyde3-phosphate + Sedoheptulose7-phosphate ⇌ D-fructose-6-phosphate + D-Erythrose4-phosphate  (cytosol)
   Genes: 47715_._139_._peg_._1950 or 47715_._139_._peg_._2427 or 47715_._139_._peg_._2824

11. 2-deoxy-D-ribose-5-phosphate acetaldehyde-lyase (D-glyceraldehyde-3-phosphate-forming), EC 4.1.2.4
   deoxyribose-5-phosphate ⇌ Acetaldehyde + Glyceraldehyde3-phosphate  (cytosol)
   Genes: 47715_._139_._peg_._2107 or 47715_._139_._peg_._2578

12. ATP:2-dehydro-3-deoxy-D-gluconate 6-phosphotransferase, EC 2.7.1.178, 2.7.1.45
   ATP + 2-keto-3-deoxygluconate ⇌ ADP + H+ + 2-Keto-3-deoxy-6-phosphogluconate  (cytosol)
   Genes: 47715_._139_._peg_._1006 or 47715_._139_._peg_._2415

13. ATP:(R)-glycerate 2-phosphotransferase, EC 2.7.1.-, 2.7.1.165, 2.7.1.31
   ATP + Glycerate ⇌ ADP + H+ + 2-Phospho-D-glycerate  (cytosol)
   Genes: 47715_._139_._peg_._2152

14. 2-Deoxy-D-ribose 1-phosphate 1,5-phosphomutase, EC 5.4.2.7
   deoxyribose-1-phosphate ⇌ deoxyribose-5-phosphate  (cytosol)
   Genes: 47715_._139_._peg_._2577

15. Deoxyribokinase, EC 2.7.1.15
   ADP + H+ + deoxyribose-5-phosphate ⇌ ATP + Thyminose  (cytosol)
   Genes: 47715_._139_._peg_._2419

16. ATP:D-Gluconate 6-phosphotransferase, EC 2.7.1.12
   ATP + GLCN ⇌ ADP + H+ + 6-Phospho-D-gluconate  (cytosol)
   Genes: 47715_._139_._peg_._1683 or 47715_._139_._peg_._1683

17. 6-Phospho-D-gluconate:NADP+ 2-oxidoreductase (decarboxylating), EC 1.1.1.351, 1.1.1.44
   NADP + 6-Phospho-D-gluconate → NADPH + CO2 + D-Ribulose5-phosphate  (cytosol)
   Genes: 47715_._139_._peg_._1682 or 47715_._139_._peg_._2283

18. beta-D-Glucose-6-phosphate:NADP+ 1-oxoreductase, EC 1.1.1.49
   NADP + beta-D-Glucose 6-phosphate ⇌ NADPH + H+ + 6-phospho-D-glucono-1-5-lactone  (cytosol)
   Genes: 47715_._139_._peg_._1546

19. 6-Phospho-D-glucono-1,5-lactone lactonohydrolase, EC 3.1.1.31
   H2O + 6-phospho-D-glucono-1-5-lactone → H+ + 6-Phospho-D-gluconate  (cytosol)
   Genes: 47715_._139_._peg_._813

Genes: 47715_._139_._peg_._717, 47715_._139_._peg_._1846, 47715_._139_._peg_._1854, 47715_._139_._peg_._2419, 47715_._139_._peg_._1006, 47715_._139_._peg_._2415, 47715_._139_._peg_._1094, 47715_._139_._peg_._2823, 47715_._139_._peg_._1410, 47715_._139_._peg_._2224, 47715_._139_._peg_._2911, 47715_._139_._peg_._2152, 47715_._139_._peg_._813, 47715_._139_._peg_._1950, 47715_._139_._peg_._2427, 47715_._139_._peg_._2824, 47715_._139_._peg_._2577, 47715_._139_._peg_._2107, 47715_._139_._peg_._2578, 47715_._139_._peg_._2364, 47715_._139_._peg_._570, 47715_._139_._peg_._1682, 47715_._139_._peg_._2283, 47715_._139_._peg_._1336, 47715_._139_._peg_._2937, 47715_._139_._peg_._2938, 47715_._139_._peg_._1683, 47715_._139_._peg_._1546, 47715_._139_._peg_._738